Reactions with no subsystem in Xenorhabdus bovienii (strain SS-2004) (part 6 of 6)
Subsystem of Path2Models BMID000000141871, a genome-scale metabolic model of Xenorhabdus bovienii (strain SS-2004). It holds 763 reactions and 711 genes.

reaction | equation | compartment | EC | gene rule | PMID
MNXR62358_i | H(+) + a peptidoglycan with D,D cross-link (E. faecium) + 4 D-alanine zwitterion + Undecaprenyl diphosphate <=> 2 a peptidoglycan dimer (E. faeciums) + 3 H2O | intracellular | 3.4.16.4 | MetaCyc_GHLH_355_MONOMER or MetaCyc_GHLH_912_MONOMER or MetaCyc_GHLH_3068_MONOMER or MetaCyc_GHLH_3208_MONOMER | -
MNXR62357_i | H(+) + a peptidoglycan dimer (E. faeciums) + Undecaprenyl diphosphate <=> 2 N-acetylmuramoyl-L-alanyl-D-isoglutaminyl-N-(β-D-asparaginyl)-L-lysyl-D-alanyl-D-alanine-diphosphoundecaprenyl-N-acetylglucosamine | intracellular | 2.4.1.129 | MetaCyc_GHLH_3478_MONOMER or MetaCyc_GHLH_3662_MONOMER | -
MNXR62348_i | a peptidoglycan dimer (meso-diaminopimelate containing) + 2 H2O <=> a peptidoglycan with D,D cross-links (meso-diaminopimelate containing) + 2 D-alanine zwitterion + Undecaprenyl diphosphate | intracellular | 3.4.16.4 | MetaCyc_GHLH_355_MONOMER or MetaCyc_GHLH_912_MONOMER or MetaCyc_GHLH_3068_MONOMER or MetaCyc_GHLH_3208_MONOMER | -
D-Ala-D-Ala dipeptidase | H2O + D-alanyl-D-alanine <=> 2 D-alanine zwitterion | intracellular | 3.4.13.22, 3.4.17.14 | MetaCyc_GHLH_394_MONOMER | -
MNXR19855_i | D-alanine zwitterion + N-Acetyl-D-glucosaminyl-N-acetylmuramoyl-L-Ala-D-glutamyl-6-carboxy-L-lysine <=> N-Acetyl-D-glucosaminyl-N-acetylmuramoyl-L-Ala-D-glutamyl-6-carboxy-L-lysyl-D-alanine + H2O | intracellular | 3.4.17.13 | MetaCyc_GHLH_2147_MONOMER | -
MNXR61525_i | undecaprenyldiphosphonato-N-acetyl-(N-acetylglucosaminyl)muramoyl-L-alanyl-gamma-D-glutamyl-L-lysyl-D-alanyl-D-alanine + peptidoglycan <=> peptidoglycan + Undecaprenyl diphosphate | intracellular | 2.4.1.129 | MetaCyc_GHLH_3478_MONOMER or MetaCyc_GHLH_3662_MONOMER | -
MNXR61699_i | H2O + peptidoglycan <=> N-acetyl-D-glucosamine + a peptidoglycan with cleaved N-acetyl-glucosamine | intracellular | 3.2.1.17 | MetaCyc_GHLH_2786_MONOMER or MetaCyc_GHLH_275_MONOMER or MetaCyc_GHLH_1195_MONOMER or MetaCyc_GHLH_1196_MONOMER or MetaCyc_GHLH_1251_MONOMER or MetaCyc_GHLH_1252_MONOMER or MetaCyc_GHLH_3957_MONOMER | -
MNXR62645_i | H2O + beta-D-GlcpNAc-(1->4)-beta-D-GlcpNAc-(1->4)-beta-D-GlcpNAc <=> N-acetyl-D-glucosamine + N,N'-diacetylchitobiose | intracellular | 3.2.1.52 | MetaCyc_GHLH_1107_MONOMER or MetaCyc_GHLH_2832_MONOMER | -
MNXR62643_i | H2O + chitodextrin <=> N,N'-diacetylchitobiose | intracellular | 3.2.1.14 | MetaCyc_GHLH_562_MONOMER or MetaCyc_GHLH_565_MONOMER | -
MNXR62355_i | H(+) + a peptidoglycan dimer (tetrapeptide) + Undecaprenyl diphosphate <=> 2 N-acetylmuramoyl-L-alanyl-D-isoglutaminyl-N-(β-D-asparaginyl)-L-lysyl-D-alanine-diphosphoundecaprenyl-N-acetylglucosamine | intracellular | 2.4.1.129 | MetaCyc_GHLH_3478_MONOMER or MetaCyc_GHLH_3662_MONOMER | -
MNXR63920_i | H(+) + a peptidoglycan dimer (meso-diaminopimelate containing) + Undecaprenyl diphosphate <=> 2 N-acetylmuramoyl-L-alanyl-D-glutamyl-meso-2,6-diaminopimelyl-D-alanyl-D-alanine-diphosphoundecaprenyl-N-acetylglucosamine | intracellular | 2.4.1.129 | MetaCyc_GHLH_3849_MONOMER or MetaCyc_GHLH_3478_MONOMER or MetaCyc_GHLH_3662_MONOMER | -
MNXR63859_i | double-stranded DNA <=> a 5'-phosphooligonucleotide | intracellular | 3.1.11.5 | MetaCyc_GHLH_3695_MONOMER or MetaCyc_GHLH_3697_MONOMER or MetaCyc_GHLH_3698_MONOMER | -
MNXR61645_i | double-stranded DNA <=> a 5' phosphodinucleotide + a 5'-phosphooligonucleotide | intracellular | 3.1.21.1 | MetaCyc_GHLH_2242_MONOMER | -
MNXR63109_i | H2O + a lipopolysaccharide <=> O-polysaccharide + lipid A-core | intracellular | - | MetaCyc_GHLH_4352_MONOMER | -
MNXR63909_i | colanic acid + lipid A-core <=> MLPS + H2O | intracellular | - | MetaCyc_GHLH_4352_MONOMER | -
MNXR24139_i | an AP(apurinic or apyrimidinic) site created by glycosylic bond cleavage <=> a damaged DNA (purine or pyrimidine) | intracellular | 3.2.2.23 | MetaCyc_GHLH_4351_MONOMER | -
MNXR61521_i | UDP + a dolichyl β-D-glucosyl phosphate <=> a dolichyl phosphate + UDP-D-glucose(2-) | intracellular | 2.4.1.117 | MetaCyc_GHLH_3157_MONOMER | -
MNXR61619_i | H2O + ATP + alpha-D-glucan <=> 2 H(+) + AMP + phospho-alpha-glucan + phosphate | intracellular | 2.7.9.4 | MetaCyc_GHLH_3654_MONOMER | -
MNXR24194_i | a DNA segment <=> a DNA segment in reverse orientation | intracellular | 5.99.1.- | MetaCyc_GHLH_2341_MONOMER | -
MNXR21984_i | starch + H2O + ATP <=> AMP + a 6-phosphogluco-amylopectin + phosphate | intracellular | 2.7.9.4 | MetaCyc_GHLH_3654_MONOMER | -
MNXR24206_i | an insertion sequence element IS30 <=> an insertion sequence IS30 with integrated transposon | intracellular | 2.7.7.- | MetaCyc_GHLH_65_MONOMER or MetaCyc_GHLH_74_MONOMER or MetaCyc_GHLH_95_MONOMER or MetaCyc_GHLH_112_MONOMER or MetaCyc_GHLH_147_MONOMER or MetaCyc_GHLH_148_MONOMER or MetaCyc_GHLH_157_MONOMER or MetaCyc_GHLH_158_MONOMER or MetaCyc_GHLH_164_MONOMER or MetaCyc_GHLH_217_MONOMER or MetaCyc_GHLH_219_MONOMER or MetaCyc_GHLH_236_MONOMER or MetaCyc_GHLH_281_MONOMER or MetaCyc_GHLH_284_MONOMER or MetaCyc_GHLH_285_MONOMER or MetaCyc_GHLH_286_MONOMER or MetaCyc_GHLH_431_MONOMER or MetaCyc_GHLH_454_MONOMER or MetaCyc_GHLH_455_MONOMER or MetaCyc_GHLH_475_MONOMER or MetaCyc_GHLH_476_MONOMER or MetaCyc_GHLH_618_MONOMER or MetaCyc_GHLH_619_MONOMER or MetaCyc_GHLH_620_MONOMER or MetaCyc_GHLH_629_MONOMER or MetaCyc_GHLH_630_MONOMER or MetaCyc_GHLH_636_MONOMER or MetaCyc_GHLH_659_MONOMER or MetaCyc_GHLH_711_MONOMER or MetaCyc_GHLH_712_MONOMER or MetaCyc_GHLH_750_MONOMER or MetaCyc_GHLH_752_MONOMER or MetaCyc_GHLH_757_MONOMER or MetaCyc_GHLH_768_MONOMER or MetaCyc_GHLH_770_MONOMER or MetaCyc_GHLH_771_MONOMER or MetaCyc_GHLH_772_MONOMER or MetaCyc_GHLH_827_MONOMER or MetaCyc_GHLH_876_MONOMER or MetaCyc_GHLH_1112_MONOMER or MetaCyc_GHLH_1114_MONOMER or MetaCyc_GHLH_1134_MONOMER or MetaCyc_GHLH_1150_MONOMER or MetaCyc_GHLH_1202_MONOMER or MetaCyc_GHLH_1303_MONOMER or MetaCyc_GHLH_1319_MONOMER or MetaCyc_GHLH_1320_MONOMER or MetaCyc_GHLH_1321_MONOMER or MetaCyc_GHLH_1322_MONOMER or MetaCyc_GHLH_1331_MONOMER or MetaCyc_GHLH_1334_MONOMER or MetaCyc_GHLH_1341_MONOMER or MetaCyc_GHLH_1368_MONOMER or MetaCyc_GHLH_1369_MONOMER or MetaCyc_GHLH_1395_MONOMER or MetaCyc_GHLH_1396_MONOMER or MetaCyc_GHLH_1409_MONOMER or MetaCyc_GHLH_1415_MONOMER or MetaCyc_GHLH_1423_MONOMER or MetaCyc_GHLH_1439_MONOMER or MetaCyc_GHLH_1445_MONOMER or MetaCyc_GHLH_1462_MONOMER or MetaCyc_GHLH_1468_MONOMER or MetaCyc_GHLH_1496_MONOMER or MetaCyc_GHLH_1497_MONOMER or MetaCyc_GHLH_1498_MONOMER or MetaCyc_GHLH_1505_MONOMER or MetaCyc_GHLH_1544_MONOMER or MetaCyc_GHLH_1545_MONOMER or MetaCyc_GHLH_1560_MONOMER or MetaCyc_GHLH_1564_MONOMER or MetaCyc_GHLH_1565_MONOMER or MetaCyc_GHLH_1722_MONOMER or MetaCyc_GHLH_1725_MONOMER or MetaCyc_GHLH_1832_MONOMER or MetaCyc_GHLH_1853_MONOMER or MetaCyc_GHLH_1854_MONOMER or MetaCyc_GHLH_1860_MONOMER or MetaCyc_GHLH_1866_MONOMER or MetaCyc_GHLH_1868_MONOMER or MetaCyc_GHLH_1871_MONOMER or MetaCyc_GHLH_1873_MONOMER or MetaCyc_GHLH_1874_MONOMER or MetaCyc_GHLH_1876_MONOMER or MetaCyc_GHLH_1877_MONOMER or MetaCyc_GHLH_1949_MONOMER or MetaCyc_GHLH_1958_MONOMER or MetaCyc_GHLH_1964_MONOMER or MetaCyc_GHLH_1966_MONOMER or MetaCyc_GHLH_1967_MONOMER or MetaCyc_GHLH_1976_MONOMER or MetaCyc_GHLH_2004_MONOMER or MetaCyc_GHLH_2048_MONOMER or MetaCyc_GHLH_2081_MONOMER or MetaCyc_GHLH_2082_MONOMER or MetaCyc_GHLH_2103_MONOMER or MetaCyc_GHLH_2104_MONOMER or MetaCyc_GHLH_2122_MONOMER or MetaCyc_GHLH_2131_MONOMER or MetaCyc_GHLH_2133_MONOMER or MetaCyc_GHLH_2170_MONOMER or MetaCyc_GHLH_2208_MONOMER or MetaCyc_GHLH_2281_MONOMER or MetaCyc_GHLH_2336_MONOMER or MetaCyc_GHLH_2372_MONOMER or MetaCyc_GHLH_2373_MONOMER or MetaCyc_GHLH_2415_MONOMER or MetaCyc_GHLH_2566_MONOMER or MetaCyc_GHLH_2567_MONOMER or MetaCyc_GHLH_2568_MONOMER or MetaCyc_GHLH_2569_MONOMER or MetaCyc_GHLH_2591_MONOMER or MetaCyc_GHLH_2601_MONOMER or MetaCyc_GHLH_2604_MONOMER or MetaCyc_GHLH_2606_MONOMER or MetaCyc_GHLH_2608_MONOMER or MetaCyc_GHLH_2620_MONOMER or MetaCyc_GHLH_2621_MONOMER or MetaCyc_GHLH_2668_MONOMER or MetaCyc_GHLH_2674_MONOMER or MetaCyc_GHLH_2708_MONOMER or MetaCyc_GHLH_2709_MONOMER or MetaCyc_GHLH_2716_MONOMER or MetaCyc_GHLH_2742_MONOMER or MetaCyc_GHLH_2752_MONOMER or MetaCyc_GHLH_2753_MONOMER or MetaCyc_GHLH_2756_MONOMER or MetaCyc_GHLH_2774_MONOMER or MetaCyc_GHLH_2775_MONOMER or MetaCyc_GHLH_2776_MONOMER or MetaCyc_GHLH_2778_MONOMER or MetaCyc_GHLH_2788_MONOMER or MetaCyc_GHLH_2792_MONOMER or MetaCyc_GHLH_2894_MONOMER or MetaCyc_GHLH_2895_MONOMER or MetaCyc_GHLH_3034_MONOMER or MetaCyc_GHLH_3037_MONOMER or MetaCyc_GHLH_3038_MONOMER or MetaCyc_GHLH_3052_MONOMER or MetaCyc_GHLH_3072_MONOMER or MetaCyc_GHLH_3092_MONOMER or MetaCyc_GHLH_3125_MONOMER or MetaCyc_GHLH_3126_MONOMER or MetaCyc_GHLH_3127_MONOMER or MetaCyc_GHLH_3156_MONOMER or MetaCyc_GHLH_3172_MONOMER or MetaCyc_GHLH_3173_MONOMER or MetaCyc_GHLH_3177_MONOMER or MetaCyc_GHLH_3271_MONOMER or MetaCyc_GHLH_3272_MONOMER or MetaCyc_GHLH_3322_MONOMER or MetaCyc_GHLH_3352_MONOMER or MetaCyc_GHLH_3415_MONOMER or MetaCyc_GHLH_3416_MONOMER or MetaCyc_GHLH_3494_MONOMER or MetaCyc_GHLH_3505_MONOMER or MetaCyc_GHLH_3562_MONOMER or MetaCyc_GHLH_3564_MONOMER or MetaCyc_GHLH_3572_MONOMER or MetaCyc_GHLH_3586_MONOMER or MetaCyc_GHLH_3587_MONOMER or MetaCyc_GHLH_3690_MONOMER or MetaCyc_GHLH_3733_MONOMER or MetaCyc_GHLH_3734_MONOMER or MetaCyc_GHLH_3740_MONOMER or MetaCyc_GHLH_3741_MONOMER or MetaCyc_GHLH_3776_MONOMER or MetaCyc_GHLH_3806_MONOMER or MetaCyc_GHLH_3885_MONOMER or MetaCyc_GHLH_3886_MONOMER or MetaCyc_GHLH_3911_MONOMER or MetaCyc_GHLH_3941_MONOMER or MetaCyc_GHLH_4088_MONOMER or MetaCyc_GHLH_4116_MONOMER or MetaCyc_GHLH_4117_MONOMER or MetaCyc_GHLH_4118_MONOMER or MetaCyc_GHLH_4119_MONOMER or MetaCyc_GHLH_4245_MONOMER or MetaCyc_GHLH_4302_MONOMER or MetaCyc_GHLH_4303_MONOMER | -
MNXR55552_i | H(+) + guanosine 3',5'-bis(diphosphate) + AMP <=> ATP + GDP(2-) | intracellular | 2.7.6.5 | MetaCyc_GHLH_229_MONOMER or MetaCyc_GHLH_3652_MONOMER | -
MNXR63988_i | H2O + dGDP + an oxidized NrdH glutaredoxin-like protein <=> GDP(2-) + a reduced NrdH glutaredoxin-like protein | intracellular | 1.17.4.- | - | -
MNXR62119_i | CDP + an oxidized NrdH glutaredoxin-like protein <=> H2O + dCDP + a reduced NrdH glutaredoxin-like protein | intracellular | 1.17.4.- | - | -
MNXR63986_i | UDP + a reduced NrdH glutaredoxin-like protein <=> H2O + dUDP + an oxidized NrdH glutaredoxin-like protein | intracellular | 1.17.4.- | - | -
MNXR63987_i | H2O + dADP + an oxidized NrdH glutaredoxin-like protein <=> ADP + a reduced NrdH glutaredoxin-like protein | intracellular | 1.17.4.- | - | -
MNXR61585_i | H(+) + 1-phosphatidyl-myo-inositol 2-mannose + GDP(2-) <=> a 1-phosphatidyl-1D-myo-inositol + GDP-alpha-D-mannose | intracellular | 2.4.1.57 | MetaCyc_GHLH_4356_MONOMER | -
RXN-14063 | adenosylcobinamide + GTP <=> adenosylcobinamide phosphate(1-) + GDP(2-) + H(+) | intracellular | - | MetaCyc_GHLH_835_MONOMER | -
MNXR62415_i | H2O + an N-acetyl-D-galactosalaminyl-[glycoprotein] <=> Polysaccharide + N-acetyl-beta-D-galactosamine | intracellular | 3.2.1.52 | MetaCyc_GHLH_1107_MONOMER or MetaCyc_GHLH_2832_MONOMER | -
MNXR61712_i | an N-acetyl-β-D-hexosaminide + H2O <=> an N-acetyl-β-D-hexosamine + A | intracellular | 3.2.1.52 | MetaCyc_GHLH_1107_MONOMER or MetaCyc_GHLH_2832_MONOMER | -
MNXR63871_i | ADP + single-stranded DNA + phosphate <=> a supercoiled duplex DNA + ATP | intracellular | - | MetaCyc_GHLH_1184_MONOMER or MetaCyc_GHLH_1245_MONOMER or MetaCyc_GHLH_1540_MONOMER or MetaCyc_GHLH_4137_MONOMER or MetaCyc_GHLH_4181_MONOMER | -
MNXR20632_i | a phosphorylated isocitrate dehydrogenase + ADP <=> an isocitrate dehydrogenase + ATP | intracellular | 2.7.11.5 | MetaCyc_GHLH_4001_MONOMER | -
MNXR61951_i | H(+) + dTDP + alpha-D-FucNAc4-(1->4)-beta-D-ManNAcA-(1->4)-D-GlcNAc-undecaprenyl diphosphate <=> beta-D-ManNAcA-(1->4)-alpha-D-GlcNAc-1-diphospho-ditrans,octacis-undecaprenol + dTDP-4-acetamido-4,6-dideoxy-D-galactose | intracellular | 2.4.1.- | MetaCyc_GHLH_4164_MONOMER | -
MNXR21945_i | H2O + (9Z,15Z)-12,13-epoxy-octadeca-9,15-dienoate <=> (9Z,15Z)-12,13-dihydroxyoctadeca-9,15-dienoate | intracellular | - | MetaCyc_GHLH_2120_MONOMER or MetaCyc_GHLH_2132_MONOMER | -
MNXR21943_i | H2O + (9Z,12Z)-15,16-epoxyoctadeca-9,12-dienoate <=> (9Z,12Z)-15,16-dihydroxyoctadeca-9,12-dienoate | intracellular | - | MetaCyc_GHLH_2120_MONOMER or MetaCyc_GHLH_2132_MONOMER | -
MNXR21944_i | (12Z,15Z)-9,10-epoxyoctadeca-12,15-dienoate + H2O <=> (12Z,15Z)-9,10-dihydroxyoctadeca-12,15-dienoate | intracellular | - | MetaCyc_GHLH_2120_MONOMER or MetaCyc_GHLH_2132_MONOMER | -
MNXR24216_i | 3-methyladenine + a DNA containing a purinic site <=> a DNA with alkylated adenine + H2O | intracellular | 3.2.2.20 | MetaCyc_GHLH_238_MONOMER | -
MNXR61737_i | a DNA containing pyrimidine dimer + H2O <=> a DNA containing abasic site | intracellular | 3.2.2.17 | MetaCyc_GHLH_4017_MONOMER | -
MNXR20028_i | a 3'-terminal unsaturated sugar + a 5'-phosphopolynucleotide <=> a DNA containing abasic site | intracellular | 4.2.99.18 | MetaCyc_GHLH_2289_MONOMER | -
D-glycero-beta-D-manno-heptose-7-phosphate aldose-ketose-isomerase | sedoheptulose 7-phosphate(2-) <=> D-glycero-D-manno-heptose 7-phosphate | intracellular | 5.3.1.28 | MetaCyc_GHLH_3325_MONOMER or MetaCyc_GHLH_3851_MONOMER | -
MNXR58824_i | H(+) + D-glycero-beta-D-manno-heptose 1,7-bisphosphate + ADP <=> D-glycero-D-manno-heptose 7-phosphate + ATP | intracellular | 2.7.1.167 | MetaCyc_GHLH_1807_MONOMER | -
MNXR23433_i | H2O + parathion-methyl <=> 2 H(+) + dimethylthiophosphate + 4-nitrophenolate | intracellular | 3.1.8.1 | MetaCyc_GHLH_130_MONOMER | -
AMINOPARATHION-PHOSPHATASE-RXN | amino-parathion: C10H16NO3PS + H2O <=> H(+) + diethylthiophosphate + 4-aminophenol | intracellular | - | MetaCyc_GHLH_130_MONOMER | -
MNXR20621_i | 2 H2O + 2 a phenoxyl radical of a phenolic donor <=> a phenolic donor + hydrogen peroxide | intracellular | 1.11.1.7 | MetaCyc_GHLH_2614_MONOMER | -
MNXR24217_i | a peptidoglycan polymer <=> a peptidoglycan polymer with GlcNAc end + a peptidoglycan polymer with 1,6-anhydromuropeptide end | intracellular | 3.2.1.- | MetaCyc_GHLH_3053_MONOMER or MetaCyc_GHLH_3350_MONOMER or MetaCyc_GHLH_3520_MONOMER or MetaCyc_GHLH_3706_MONOMER | -
MNXR22956_i | a cis-2-enoyl-CoA + H2O <=> a (3R)-3-hydroxyacyl-CoA | intracellular | 4.2.1.17 | MetaCyc_GHLH_118_MONOMER or MetaCyc_GHLH_119_MONOMER | -
MNXR2316_i | (6R)-5,10-methenyltetrahydrofolate + ADP + phosphate <=> (6S)-5-formyltetrahydrofolate(2-) + ATP | intracellular | 6.3.3.2 | MetaCyc_GHLH_3439_MONOMER | -
MNXR22022_i | H2O + benzyl-6-hydroxy-2-cyclohexene-on-oyl <=> H(+) + benzyl alcohol + 6-hydroxy-2-cyclohexen-one-carboxylate | intracellular | 3.1.1.1 | MetaCyc_GHLH_3890_MONOMER or MetaCyc_GHLH_4391_MONOMER | -
MNXR22021_i | H2O + salicyl-6-hydroxy-2-cyclohexene-on-oyl <=> H(+) + salicyl alcohol + 6-hydroxy-2-cyclohexen-one-carboxylate | intracellular | 3.1.1.1 | MetaCyc_GHLH_3890_MONOMER or MetaCyc_GHLH_4391_MONOMER | -
MNXR62778_i | H(+) + H2O + N-methylmyosmine <=> H(+) + pseudooxynicotine | intracellular | - | - | -
MNXR56429_i | H(+) + serine zwitterion + phosphate <=> H(+) + O-phosphonatooxyserine(2-) + H2O | intracellular | 3.1.3.3 | MetaCyc_GHLH_3525_MONOMER | -
MNXR24355_i | ferric (2,3-dihydroxybenzoylserine)3 <=> ferric enterobactin + H2O | intracellular | - | MetaCyc_GHLH_1430_MONOMER | -
MNXR24324_i | AMP + RNase II substrate with no poly-A tail <=> RNase II poly-A substrate mRNA | intracellular | 3.1.13.1 | MetaCyc_GHLH_1109_MONOMER or MetaCyc_GHLH_2288_MONOMER or MetaCyc_GHLH_4319_MONOMER | -
MNXR37688_i | ADP + phosphate + 4-(2'-carboxyphenyl)-4-oxobutyryl-CoA <=> CoA + 2-succinatobenzoate + ATP | intracellular | 6.2.1.26 | MetaCyc_GHLH_405_MONOMER or MetaCyc_GHLH_735_MONOMER or MetaCyc_GHLH_2353_MONOMER | -
MNXR24138_i | a DNA containing a apyrimidinic site <=> a damaged DNA pyrimidine | intracellular | 4.2.99.18 | MetaCyc_GHLH_2289_MONOMER | -
MNXR9339_i | H2O + adenosylcobalamin 5'-phosphate <=> adenosylcobalamin + phosphate | intracellular | 3.1.3.73 | - | -
MNXR62226_i | glycolaldehyde + 2-amino-6-(hydroxymethyl)-7,8-dihydropteridin-4-ol <=> 7,8-dihydromonapterin | intracellular | 4.1.2.25 | MetaCyc_GHLH_1813_MONOMER | -
MNXR63160_i | H2O + 4-hydroxy-2-nonenal-[Cys-Gly] conjugate <=> glycine + 4-hydroxy-2-nonenal-[L-Cys] conjugate | intracellular | 3.4.11.2 | - | -
MNXR36124_i | S-alkyl-L-cysteine + glycine <=> a [Cys-Gly]-S-conjugate + H2O | intracellular | 3.4.11.2 | MetaCyc_GHLH_791_MONOMER | -
MNXR11325_i | H(+) + GMP(3-) + adenosylcobalamin 5'-phosphate <=> adenosylcobinamide-GDP + alpha-ribazole 5'-phosphate(2-) | intracellular | 2.7.8.26 | MetaCyc_GHLH_834_MONOMER | -
MNXR62102_i | ATP + cob(I)yrinate a,c-diamide <=> adenosylcob(III)yrinate a,c-diamide + triphosphate(4-) | intracellular | 2.5.1.17 | MetaCyc_GHLH_2269_MONOMER | -
MNXR20037_i | a cis-Δ3-decenoyl-[acp] <=> a trans-Δ2-decenoyl-[acp] | intracellular | 5.3.3.14 | MetaCyc_GHLH_781_MONOMER | -
MNXR26369_i | H(+) + UDP-N-acetylmuramoyl-L-alanyl-gamma-D-glutamyl-L-lysyl-D-alanyl-D-alanine(3-) + ADP + phosphate <=> ATP + D-alanyl-D-alanine + UDP-N-acetylmuramoyl-L-alanyl-D-gamma-glutamyl-L-lysine(3-) | intracellular | 6.3.2.10 | MetaCyc_GHLH_3476_MONOMER | -
MNXR19655_i | DNA combined with exogenous DNA to form a recombinational junction <=> resolution of recombinational junction formation of two intact strands | intracellular | 3.1.22.4 | MetaCyc_GHLH_1190_MONOMER or MetaCyc_GHLH_3336_MONOMER or MetaCyc_GHLH_2251_MONOMER | -
MNXR20792_i | (S)-4,5-dihydroxypentane-2,3-dione <=> (2S,4S)-2-methyl-2,4-dihydroxydihydrofuran-3-one | intracellular | - | - | -
MNXR20794_i | H2O + (2S,4S)-2-methyl-2,4-dihydroxydihydrofuran-3-one <=> (2S,4S)-2-methyl-2,3,3,4-tetrahydroxytetrahydrofuran | intracellular | - | - | -
MNXR62124_i | (S)-4,5-dihydroxypentane-2,3-dione <=> (2R,4S)-2-methyl-2,4-dihydroxydihydrofuran-3-one | intracellular | - | - | -
MNXR62125_i | H2O + (2R,4S)-2-methyl-2,4-dihydroxydihydrofuran-3-one <=> (2R,4S)-2-methyltetrahydrofuran-2,3,3,4-tetrol | intracellular | - | - | -
MNXR63002_i | 2-Hydroxy-2,4-pentadienoate <=> (3Z)-2-oxopent-3-enoate | intracellular | - | - | -
Nucleoside-2',3'-cyclic-phosphate 3'-nucleotidohydrolase | H2O + a nucleoside 2',3'-cyclic phosphate <=> H(+) + nucleoside 3'-phosphate | intracellular | 3.1.4.16 | MetaCyc_GHLH_1683_MONOMER | -
MNXR61838_i | ATP + double-stranded DNA <=> a negatively supercoiled DNA + ADP + phosphate | intracellular | 5.99.1.3 | MetaCyc_GHLH_4_MONOMER or MetaCyc_GHLH_727_MONOMER | -
MNXR20040_i | a negatively supercoiled DNA <=> a relaxed DNA | intracellular | 5.99.1.2 | MetaCyc_GHLH_1794_MONOMER or MetaCyc_GHLH_1795_MONOMER or MetaCyc_GHLH_4207_MONOMER or MetaCyc_GHLH_1534_MONOMER or MetaCyc_GHLH_2275_MONOMER or MetaCyc_GHLH_2428_MONOMER or MetaCyc_GHLH_3374_MONOMER | -
beta-Lactamhydrolase | beta-lactam + H2O <=> a substituted β-amino acid | intracellular | 3.5.2.6 | MetaCyc_GHLH_446_MONOMER or MetaCyc_GHLH_858_MONOMER or MetaCyc_GHLH_2287_MONOMER or MetaCyc_GHLH_3858_MONOMER | -
RXN-14006 | S-methyl-5-thio-D-ribulose 1-phosphate(2-) <=> 1-methylthio-xylulose 5-phosphate: C6H11O7PS | intracellular | - | - | -
MNXR62606_i | H2O + Asn-tRNA(Asn) <=> 2 H(+) + L-asparagine zwitterion + tRNA(Asn) | intracellular | 3.1.1.29 | MetaCyc_GHLH_2181_MONOMER | -
MNXR56026_i | H(+) + UDP-N-acetylmuramoyl-L-alanyl-D-gamma-glutamyl-meso-2,6-diaminoheptanedioate(4-) + ADP + phosphate <=> ATP + UDP-N-acetyl-alpha-D-muramate + L-Ala-D-Glu-meso-A2pm | intracellular | 6.3.2.- | MetaCyc_GHLH_345_MONOMER | -
MNXR61873_i | H2O + N-substituted aminoacyl-tRNA <=> an N-substituted amino acid + polynucleotide | intracellular | 3.1.1.29 | MetaCyc_GHLH_2181_MONOMER | -
MNXR62063_i | a peptidyl aminoacyl tRNA + polynucleotide <=> a peptidyl tRNA + alpha-aminoacyl-tRNA | intracellular | 2.3.2.12 | MetaCyc_GHLH_64_MONOMER | -
MNXR63853_i | polynucleotide <=> tRNA containing 5,6-dihydrouridine | intracellular | - | MetaCyc_GHLH_968_MONOMER or MetaCyc_GHLH_3784_MONOMER or MetaCyc_GHLH_3918_MONOMER or MetaCyc_GHLH_3986_MONOMER | -
L-Leucyl-tRNA:protein leucyltransferase | Leu-tRNA(Leu) + protein polypeptide chain <=> L-leucyl-protein + polynucleotide | intracellular | 2.3.2.6 | MetaCyc_GHLH_895_MONOMER | -
RXN-14026 | CMP + H2O <=> cytidine + phosphate | intracellular | - | MetaCyc_GHLH_1681_MONOMER | -
MNXR24145_i | a mismatched DNA base pair <=> a properly matched DNA base pair | intracellular | - | MetaCyc_GHLH_317_MONOMER | -
MNXR20567_i | H(+) + N-acetyl-D-glucosamine 6-phosphate + ADP <=> N-acetyl-beta-D-glucosamine + ATP | intracellular | 2.7.1.59 | MetaCyc_GHLH_1687_MONOMER | -
MNXR9193_i | a tRNA pseudouridine32 <=> a tRNA uridine32 | intracellular | 5.4.99.28 | MetaCyc_GHLH_2212_MONOMER or MetaCyc_GHLH_2815_MONOMER | -
MNXR9197_i | a 23S rRNA pseudouridine2457 <=> a 23S rRNA uridine2457 | intracellular | 5.4.99.20 | MetaCyc_GHLH_2212_MONOMER or MetaCyc_GHLH_2815_MONOMER | -
MNXR20666_i | H2O + a protein-L-tyrosine phosphate <=> a [protein]-L-tyrosine + phosphate | intracellular | 3.1.3.48 | MetaCyc_GHLH_3349_MONOMER | -
MNXR9199_i | a pseudouridine2605 in 23S rRNA <=> a 23S rRNA uridine2605 | intracellular | 5.4.99.22 | MetaCyc_GHLH_2212_MONOMER or MetaCyc_GHLH_2268_MONOMER or MetaCyc_GHLH_2815_MONOMER | -
cyclic-imide amidohydrolase (decyclicizing) | H2O + maleimide <=> H(+) + maleamate | intracellular | 3.5.2.16 | MetaCyc_GHLH_153_MONOMER | -
MNXR62919_i | H2O + phosphatidylglycerophosphate (1-octadecenoyl(9Z), 2-palmitoyl) <=> phosphate + 1-18:1-2-16:0-phosphatidylglycerol | intracellular | 3.1.3.27 | MetaCyc_GHLH_1653_MONOMER | -
MNXR21745_i | a 23S rRNA pseudouridine955/2504/2580 <=> a 23S rRNA uridine955/2504/2580 | intracellular | 5.4.99.24 | MetaCyc_GHLH_2212_MONOMER or MetaCyc_GHLH_2815_MONOMER | -
MNXR9198_i | a 23S rRNA pseudouridine2604 <=> a uridine2604 in 23S rRNA | intracellular | 5.4.99.21 | MetaCyc_GHLH_2212_MONOMER or MetaCyc_GHLH_2815_MONOMER | -
MNXR21744_i | a 23S rRNA pseudouridine1911/1915/1917 <=> a 23S rRNA uridine1911/1915/1917 | intracellular | 5.4.99.23 | MetaCyc_GHLH_2212_MONOMER or MetaCyc_GHLH_2815_MONOMER | -
MNXR61689_i | H2O + chitin <=> chitodextrin | intracellular | 3.2.1.14 | MetaCyc_GHLH_562_MONOMER or MetaCyc_GHLH_565_MONOMER | -
MNXR62644_i | H2O + chitodextrin <=> beta-D-GlcpNAc-(1->4)-beta-D-GlcpNAc-(1->4)-beta-D-GlcpNAc | intracellular | 3.2.1.14 | MetaCyc_GHLH_562_MONOMER or MetaCyc_GHLH_565_MONOMER | -
BIOMASS_REACTION | glycine + L-tyrosine zwitterion + L-aspartate(1-) + L-lysinium(1+) + L-threonine zwitterion + L-isoleucine zwitterion + L-leucine zwitterion + L-valine zwitterion + L-argininium(1+) + L-asparagine zwitterion + glutamate(1-) + L-glutamine zwitterion + L-proline + L-histidine zwitterion + L-alanine zwitterion + L-serine + L-cysteine zwitterion + L-methionine zwitterion + L-phenylalanine + L-tryptophan zwitterion + AMP + GMP(3-) + CMP + UMP(2-) + dAMP + dGMP(2-) + dCMP(2-) + dTMP + glycogen + ATP => ADP + phosphate + biomass | biomass | - | - | -
MNXR63848_i | H2O + beta-D-fructofuranoside <=> beta-D-fructofuranose + beta-D-fructofuranoside | intracellular | 3.2.1.26 | MetaCyc_GHLH_4394_MONOMER | -
ATP:protein phosphotransferase | ATP + protein polypeptide chain <=> a phosphoprotein + ADP | intracellular | 2.7.1.13, 2.7.11.1, 2.7.11.10, 2.7.11.11, 2.7.11.12, 2.7.11.13, 2.7.11.17, 2.7.11.21, 2.7.11.22, 2.7.11.24, 2.7.11.25, 2.7.11.30, 2.7.11.8, 2.7.11.9, 2.7.12.1, 2.7.12.2 | MetaCyc_GHLH_1144_MONOMER or MetaCyc_GHLH_1472_MONOMER or MetaCyc_GHLH_2453_MONOMER | -
Phosphoprotein phosphohydrolase | H2O + a phosphoprotein <=> protein polypeptide chain + phosphate | intracellular | 3.1.3.16 | MetaCyc_GHLH_685_MONOMER or MetaCyc_GHLH_1188_MONOMER or MetaCyc_GHLH_2024_MONOMER or MetaCyc_GHLH_2797_MONOMER | -
MNXR19827_i | polypeptide <=> 2 polypeptide | intracellular | 3.4.11.-, 3.4.11.2, 3.4.21.- | MetaCyc_GHLH_1411_MONOMER or MetaCyc_GHLH_3831_MONOMER or MetaCyc_GHLH_3832_MONOMER or MetaCyc_GHLH_791_MONOMER | -
MNXR63593_i | hydrogen peroxide + 2 Betanidin <=> betanidin quinone + 2 H2O + Betanidin | intracellular | 1.11.1.7 | MetaCyc_GHLH_2614_MONOMER | -
MNXR20651_i | ATP + long chain polyphosphate <=> long chain polyphosphate + ADP | intracellular | 2.7.4.1 | MetaCyc_GHLH_2057_MONOMER | -
MNXR20341_i | H2O + long chain polyphosphate <=> long chain polyphosphate + phosphate | intracellular | 3.6.1.11 | MetaCyc_GHLH_2056_MONOMER or MetaCyc_GHLH_4180_MONOMER | -